One subsystem of AGORA2 Bacteroides cellulosilyticus WH2, a genome-scale metabolic model of Bacteroides cellulosilyticus WH2, version 2.01: 13 reactions and 7 genes.

- Glyceraldehyde 3-phosphate + H+ + Pyruvate -> CO2 + 1-deoxy-D-xylulose 5-phosphate in the cytosol. 1-deoxy-D-xylulose 5-phosphate synthase (EC 4.1.3.37), encoded by BWH2_RS0109845.
- 1-deoxy-D-xylulose 5-phosphate + H+ + NADPH <-> 2-C-methyl-D-erythritol 4-phosphate + NADP+ in the cytosol. 1-deoxy-D-xylulose reductoisomerase, reversible (EC 1.1.1.267), encoded by BWH2_RS0117945.
- 2-C-methyl-D-erythritol 4-phosphate + CTP + H+ -> 4-(cytidine 5-diphospho)-2-C-methyl-D-erythritol + Diphosphate in the cytosol. 2-C-methyl-D-erythritol 4-phosphate cytidylyltransferase (EC 2.7.7.60), encoded by BWH2_RS0114335.
- 4-(cytidine 5-diphospho)-2-C-methyl-D-erythritol + ATP -> 2-phospho-4-(cytidine 5-diphospho)-2-C-methyl-D-erythritol + ADP + H+ in the cytosol. 4-(cytidine 5-diphospho)-2-C-methyl-D-erythritol kinase (EC 2.7.1.148), encoded by BWH2_RS0123530.
- 2-phospho-4-(cytidine 5-diphospho)-2-C-methyl-D-erythritol -> 2-C-methyl-D-erythritol 2,4-cyclodiphosphate + CMP in the cytosol. 2-C-methyl-D-erythritol 2,4-cyclodiphosphate synthase (EC 4.6.1.12), encoded by BWH2_RS0113880.
- 2-C-methyl-D-erythritol 2,4-cyclodiphosphate + NADH -> 1-hydroxy-2-methyl-2-(E)-butenyl 4-diphosphate + H2O + NAD+ in the cytosol. 2C-methyl-D-erythritol 2,4 cyclodiphosphate dehydratase (EC 1.17.7.1), encoded by BWH2_RS0105425.
- 1-hydroxy-2-methyl-2-(E)-butenyl 4-diphosphate + H+ + NADH -> Dimethylallyl diphosphate + H2O + NAD+ in the cytosol. 1-hydroxy-2-methyl-2-(E)-butenyl 4-diphosphate reductase (dmpp) (EC 1.17.1.2), encoded by BWH2_RS0126320.
- 1-hydroxy-2-methyl-2-(E)-butenyl 4-diphosphate + H+ + NADPH <-> Dimethylallyl diphosphate + H2O + NADP+ in the cytosol. 4-hydroxy-3-methylbut-2-enyl diphosphate reductase (NADP), reversible (EC 1.17.1.2), encoded by BWH2_RS0126320.
- 1-hydroxy-2-methyl-2-(E)-butenyl 4-diphosphate + H+ + NADH -> H2O + Isopentenyl diphosphate + NAD+ in the cytosol. 1-hydroxy-2-methyl-2-(E)-butenyl 4-diphosphate reductase (ipdp) (EC 1.17.1.2), encoded by BWH2_RS0126320.
- all-trans-Heptaprenyl diphosphate + Isopentenyl diphosphate -> all-trans-Octaprenyl diphosphate + Diphosphate in the cytosol. all-trans-Heptaprenyltransferase (EC 2.5.1.90), no gene assigned.
- all-trans-Hexaprenyl diphosphate + Isopentenyl diphosphate -> all-trans-Heptaprenyl diphosphate + Diphosphate in the cytosol. trans-hexaprenyltranstransferase (EC 2.5.1.30), no gene assigned.
- Farnesyl diphosphate + 3 Isopentenyl diphosphate -> all-trans-Hexaprenyl diphosphate + 3 Diphosphate in the cytosol. Hexaprenyl-pyrophosphate-synthase (EC 2.5.1.83), no gene assigned.
- 1-hydroxy-2-methyl-2-(E)-butenyl 4-diphosphate + H+ + NADPH -> H2O + Isopentenyl diphosphate + NADP+ in the cytosol. isopentenyl-diphosphateNAD(P)+ oxidoreductase (EC 1.17.1.2), encoded by BWH2_RS0126320.

Subsystem: Terpenoid backbone biosynthesis